beta-Alanine metabolism in Corynebacterium pseudotuberculosis (strain 1002)
Subsystem of Path2Models BMID000000142221, a genome-scale metabolic model of Corynebacterium pseudotuberculosis (strain 1002). It holds 2 reactions and 2 genes.
The model assigns no subsystems; reactions are grouped by the KEGG pathway of their KEGG reaction, so a group may be only a fragment of its pathway. Arrows are two-way because the pipeline did not curate directions.

1. 3-Hydroxypropionyl-CoA hydro-lyase (MNXR4458_i), EC 4.2.1.116, 4.2.1.17
   H2O + acryloyl-CoA(4-) <=> 3-hydroxypropanoyl-CoA(4-)  (intracellular)
   Genes: Cp1002_0610
   KEGG R03045

2. (R)-Pantoate:beta-alanine ligase (AMP-forming) (MNXR4088_i), EC 6.3.2.1
   H(+) + diphosphate(3-) + AMP + (R)-pantothenate <=> beta-alanine zwitterion + ATP + (R)-pantoate  (intracellular)
   Genes: Cp1002_1786
   KEGG R02473

Genes: Cp1002_0610, Cp1002_1786